Pyrimidine synthesis in Streptococcus agalactiae FSL S3 090
Subsystem of AGORA2 Streptococcus agalactiae FSL S3 090, a genome-scale metabolic model of Streptococcus agalactiae FSL S3 090, version 2.01. It holds 22 reactions and 21 genes.

reaction | equation | compartment | EC | gene rule | PMID
CBPS: Carbamoyl-Phosphate Synthase (Glutamine-Hydrolysing) | 2 ATP + L-glutamine + H2O + Bicarbonate → 2 ADP + Carbamoyl phosphate + L-glutamate + 2 H+ + phosphate | cytosol | 6.3.5.5 | 1154796.3.1680_4.peg or 1154796.3.1681_1.peg or 1154796.3.285_1.peg or 1154796.3.286_4.peg | -
ASPCT: aspartate carbamoyltransferase | L-aspartate + Carbamoyl phosphate → N-Carbamoyl-L-aspartate + H+ + phosphate | cytosol | 2.1.3.2 | 1154796.3.1679_5.peg | -
DHORTS: Dihydroorotase | (S)-dihydroorotate + H2O ⇌ N-Carbamoyl-L-aspartate + H+ | cytosol | 3.5.2.3 | 1154796.3.1452_6.peg or 1154796.3.1678_6.peg or 1154796.3.1700_6.peg | -
CTPS2: CTP Synthase (Glutamine) | ATP + L-glutamine + H2O + UTP → ADP + CTP + L-glutamate + 2 H+ + phosphate | cytosol | 6.3.4.2 | 1154796.3.1005_19.peg | -
DHORDfum: Fumarate dependent DHORD | (S)-dihydroorotate + Fumarate → Orotate + Succinate | cytosol | 1.3.98.1 | 1154796.3.2027_9.peg | -
OROTPT: Orotidine-5-phosphate pyrophosphate phosphoribosyltransferase | Orotate + 5-Phospho-alpha-D-ribose 1-diphosphate → Orotidine 5-phosphate + Diphosphate | cytosol | 2.4.2.10 | 1154796.3.1677_13.peg | -
OMPDC: Orotidine-5-Phosphate Decarboxylase | H+ + Orotidine 5-phosphate → CO2 + UMP | cytosol | 4.1.1.23 | 1154796.3.1676_14.peg | -
URIK1: Uridine Kinase (ATP:Uridine) | ATP + Uridine → ADP + H+ + UMP | cytosol | 2.7.1.213, 2.7.1.48 | SAG0038_RS118355 or udk | -
URIK10: cytidine kinase (dCTP:Cytidine) | Cytidine + dCTP → CMP + dCDP + H+ | cytosol | 2.7.1.48 | SAG0038_RS118355 | -
URIK11: cytidine kinase (dUTP:Cytidine) | Cytidine + dUTP → CMP + dUDP + H+ | cytosol | 2.7.1.48 | SAG0038_RS118355 | -
URIK12: cytidine kinase (dATP:Cytidine) | Cytidine + dATP → CMP + dADP + H+ | cytosol | 2.7.1.48 | SAG0038_RS118355 | -
URIK13: cytidine kinase (dGTP:Cytidine) | Cytidine + dGTP → CMP + dGDP + H+ | cytosol | 2.7.1.48 | SAG0038_RS118355 | -
URIK14: cytidine kinase (dTTP:Cytidine) | Cytidine + dTTP → CMP + dTDP + H+ | cytosol | 2.7.1.48 | SAG0038_RS118355 | -
URIK2: uridine kinase (GTP:Uridine) | GTP + Uridine → GDP + H+ + UMP | cytosol | 2.7.1.48 | SAG0038_RS118355 or udk | -
URIK3: uridine kinase (ITP:Uridine) | ITP(3-) + Uridine → H+ + IDP(3-) + UMP | cytosol | 2.7.1.48 | SAG0038_RS118355 or udk | -
URIK4: uridine kinase (UTP:Uridine) | Uridine + UTP → H+ + UDP + UMP | cytosol | 2.7.1.48 | SAG0038_RS118355 | -
URIK5: uridine kinase (dCTP:Uridine) | dCTP + Uridine → dCDP + H+ + UMP | cytosol | 2.7.1.48 | SAG0038_RS118355 | -
URIK6: uridine kinase (dUTP:Uridine) | dUTP + Uridine → dUDP + H+ + UMP | cytosol | 2.7.1.48 | SAG0038_RS118355 | -
URIK7: uridine kinase (dATP:Uridine) | dATP + Uridine → dADP + H+ + UMP | cytosol | 2.7.1.48 | SAG0038_RS118355 | -
URIK8: uridine kinase (dGTP:Uridine) | dGTP + Uridine → dGDP + H+ + UMP | cytosol | 2.7.1.48 | SAG0038_RS118355 | -
URIK9: uridine kinase (dTTP:Uridine) | dTTP + Uridine → dTDP + H+ + UMP | cytosol | 2.7.1.48 | SAG0038_RS118355 | -
YUMPS: yUMP synthetase | alpha-D-Ribose 5-phosphate + uracil ⇌ H2O + Pseudouridine 5-phosphate | cytosol | 4.2.1.70 | (SAG0038_RS113000 and SAG0038_RS116525) or (unknown gene and SAG0038_RS119950 and unknown genes and (SAG0038_RS120435 or SAG0038_RS118470) and (WP_001222206.1 or SAG0038_RS114735)) | -

Genes: 1154796.3.1679_5.peg, 1154796.3.1680_4.peg, 1154796.3.1681_1.peg, 1154796.3.285_1.peg, 1154796.3.286_4.peg, 1154796.3.1005_19.peg, 1154796.3.2027_9.peg, 1154796.3.1452_6.peg, 1154796.3.1678_6.peg, 1154796.3.1700_6.peg, 1154796.3.1676_14.peg, 1154796.3.1677_13.peg, SAG0038_RS118355, udk, SAG0038_RS113000, SAG0038_RS116525, SAG0038_RS119950, SAG0038_RS120435, SAG0038_RS118470, WP_001222206.1, SAG0038_RS114735